KBase model GCF_000327045.1: Thiamine metabolism
Organism: Thioflavicoccus mobilis 8321
6 reactions and 5 genes.
The model file names no subsystems; reactions are grouped by the subsystem or pathway that their identifiers have in BiGG, VMH, KEGG or MetaCyc, so a group may be only a fragment of its pathway.

1. ATP:4-amino-5-hydroxymethyl-2-methylpyrimidine 5-phosphotransferase, EC 2.7.1.49
   ATP + Toxopyrimidine ⇌ ADP + H+ + 4-Amino-5-phosphomethyl-2-methylpyrimidine  (cytosol)
   Genes: THIMO_RS00335

2. ATP:4-amino-2-methyl-5-phosphomethylpyrimidine phosphotransferase, EC 2.7.4.7
   ATP + H+ + 4-Amino-5-phosphomethyl-2-methylpyrimidine ⇌ ADP + 4-Amino-2-methyl-5-diphosphomethylpyrimidine  (cytosol)
   Genes: THIMO_RS00335

3. 2-methyl-4-amino-5-hydroxymethylpyrimidine-diphosphate:4-methyl-5-(2-phosphoethyl)-thiazole 2-methyl-4-aminopyridine-5-methenyltransferase, EC 2.5.1.3
   4-Methyl-5--2-phosphoethyl-thiazole + 4-Amino-2-methyl-5-diphosphomethylpyrimidine ⇌ PPi + Thiamine phosphate  (cytosol)
   Genes: THIMO_RS00330

4. ATP:thiamin-phosphate phosphotransferase, EC 2.7.4.16
   ATP + H+ + Thiamine phosphate ⇌ ADP + TPP  (cytosol)
   Genes: THIMO_RS01005

5. glycine oxidase, EC 1.4.3.19
   Glycine → 3 H+ + Iminoglycine  (cytosol)
   Genes: THIMO_RS11925

6. 1-Deoxy-D-xylulose-5-phosphate pyruvate-lyase (carboxylating), EC 2.2.1.7
   Pyruvate + H+ + Glyceraldehyde3-phosphate → CO2 + 1-deoxy-D-xylulose5-phosphate  (cytosol)
   Genes: THIMO_RS03665